. (ModelSEED/MicrobiomeNotebooks), a genome-scale metabolic model of Segatella copri DSM 18205: subsystems with one or two reactions
The model file names no subsystems; reactions are grouped by the subsystem or pathway that their identifiers have in BiGG, VMH, KEGG or MetaCyc, so a group may be only a fragment of its pathway.

S-adenosyl-L-methionine cycle I
- S-Ribosylhomocysteine -> Homocysteine + 4-5-dihydroxy-2-3-pentanedione in the cytosol. S-ribosylhomocysteine lyase (EC 4.4.1.21), encoded by IHFGKI_00870.

superpathway of (Kdo)2-lipid A biosynthesis
- D-Arabinose5-phosphate <-> D-Ribulose5-phosphate in the cytosol. D-arabinose-5-phosphate aldose-ketose-isomerase (EC 5.3.1.13), encoded by IHFGKI_02225.

2-deoxy-D-glucose 6-phosphate degradation
- NAD + 2-Deoxy-D-gluconate <-> NADH + H+ + 3-Dehydro-2-deoxy-D-gluconate in the cytosol. 2-deoxy-D-gluconate 3-dehydrogenase (EC 1.1.1.125), encoded by IHFGKI_11610.

spermine and spermidine degradation I
- Acetyl-CoA + Spermidine -> CoA + H+ + N1-Acetylspermidine in the cytosol. Spermidine acetyltransferase (EC 2.3.1.57), encoded by IHFGKI_03750.

poly(ribitol phosphate) wall teichoic acid biosynthesis I (B. subtilis)
- UDP-N-acetyl-D-mannosamine + Undecaprenyl diphospho N-acetyl-glucosamine <-> UDP + N-Acetyl-beta-D-mannosaminyl-1,4-N-acetyl-D- glucosaminyldiphosphoundecaprenol in the cytosol. UDP-N-acetyl-D-mannosamine:N-acetyl-beta-D-glucosaminyldiphosphoundecaprenol beta-1,4-N-acetylmannosaminyltransferase (EC 2.4.1.187), encoded by IHFGKI_09670.

Steroid hormone biosynthesis
- H2O + Estrone 3-sulfate <-> Sulfate + H+ + Estrone in the cytosol. Estrone 3-sulfate sulfohydrolase (EC 3.1.6.1, 3.1.6.2), encoded by IHFGKI_11835.

L-lysine biosynthesis I
- Pyruvate + L-Aspartate4-semialdehyde -> 2 H2O + H+ + Dihydrodipicolinate in the cytosol. L-Aspartate-4-semialdehyde hydro-lyase (adding pyruvate and cyclizing) (EC 4.2.1.52), encoded by IHFGKI_03790.

Carbon fixation in photosynthetic organisms
- Sedoheptulose 1,7-bisphosphate <-> Glycerone-phosphate + D-Erythrose4-phosphate in the cytosol. Sedoheptulose 1,7-bisphosphate D-glyceraldehyde-3-phosphate-lyase (EC 4.1.2.-, 4.1.2.13), encoded by IHFGKI_14270.
- D-fructose-6-phosphate + Glyceraldehyde3-phosphate <-> D-Xylulose5-phosphate + D-Erythrose4-phosphate in the cytosol. D-Fructose 6-phosphate:D-glyceraldehyde-3-phosphate glycolaldehyde transferase (EC 2.2.1.1), encoded by IHFGKI_03615.

1,3-propanediol biosynthesis (engineered)
- D-Glucose [extracellular] + H+ [extracellular] -> D-Glucose [cytosol] + H+ [cytosol]. D-glucose transport in via proton symport, encoded by IHFGKI_14260.

Nitrogen metabolism
- H+ + H2CO3 <-> H2O + CO2 in the cytosol. carbonate hydro-lyase (carbon-dioxide-forming) (EC 4.2.1.1), encoded by IHFGKI_06975.
- 2 H+ + Carbamate -> CO2 + NH3 in the cytosol. carbamate hydro-lyase (EC 3.5.1.110, 4.2.1.104), no gene assigned.

rubber biosynthesis
- Isopentenyldiphosphate + Farnesyldiphosphate -> PPi + H+ + trans,trans,cis-Geranylgeranyl diphosphate in the cytosol. Farnesyl diphosphate:Isopentenyl diphosphate farnesyl cistransferase (EC 2.5.1.-), encoded by IHFGKI_11700.

Glutathione metabolism
- H2O + Cys-Gly <-> Glycine + L-Cysteine in the cytosol. L-cysteinylglycine dipeptidase (EC 3.4.11.1, 3.4.11.2, 3.4.11.23), encoded by IHFGKI_07250 or IHFGKI_09960 or IHFGKI_04270 or IHFGKI_08305.
- H2O2 + 2 GSH -> 2 H2O + Oxidized glutathione in the cytosol. Glutathione:hydrogen-peroxide oxidoreductase (EC 1.11.1.9), encoded by IHFGKI_07815.

Tyrosine metabolism
- H+ + Fumarate + Acetoacetate <-> H2O + Fumarylacetoacetate in the cytosol. 4-fumarylacetoacetate fumarylhydrolase (EC 3.7.1.2), encoded by IHFGKI_11210.
- H+ + L-Tyrosine -> Tyramine + CO2 in the cytosol. L-tyrosine carboxy-lyase (tyramine-forming) (EC 4.1.1.25, 4.1.1.28), no gene assigned.

D-Alanine metabolism
- L-Alanine <-> D-Alanine in the cytosol. alanine racemase (EC 5.1.1.1), encoded by IHFGKI_00905.
- ATP + 2 D-Alanine -> ADP + Phosphate + H+ + Ala-Ala in the cytosol. D-AlanineD-Alanine ligase (ADP-forming) (EC 6.3.2.4), encoded by IHFGKI_13690.

Butanoate metabolism
- ATP + CoA + Acetoacetate -> PPi + AMP + H+ + Acetoacetyl-CoA in the cytosol. Acetoacetate:CoA ligase (AMP-forming) (EC 6.2.1.16), encoded by IHFGKI_02750 or IHFGKI_02755 or IHFGKI_13440.

aerobic respiration I (cytochrome c)
- NADH + H+ + Ubiquinone-8 -> NAD + Ubiquinol-8 in the cytosol. dihydronicotinamide adenine dinucleotide-coenzyme Q reductase (EC 1.6.5.2, 1.6.5.3, 1.6.5.9), encoded by IHFGKI_00425 or IHFGKI_06925.
- Succinate + Ubiquinone-8 -> Fumarate + Ubiquinol-8 in the cytosol. fumarate reductase complex (i.e. FRD, involved in anaerobic respiration, repressed in aerobic respiration) (EC 1.3.5.1, 1.3.99.1), encoded by IHFGKI_12455 and IHFGKI_12455 and IHFGKI_12445 and IHFGKI_12450 and IHFGKI_12450.

ophiobolin F biosynthesis
- Isopentenyldiphosphate + Geranylgeranyl diphosphate -> PPi + H+ + pendp in the cytosol. geranylgeranyl-diphosphate:isopentenyl-diphosphate transtransferase (EC 2.5.1.81), encoded by IHFGKI_12405.

Sulfur metabolism
- 3-phosphoadenylylsulfate + trdrd -> Adenosine 3-5-bisphosphate + H+ + Sulfite + trdox in the cytosol. adenosine 3',5'-bisphosphate,sulfite:oxidized-thioredoxin oxidoreductase (3'-phosphoadenosine-5'-phosphosulfate -forming) (EC 1.8.4.8), encoded by IHFGKI_00530 or IHFGKI_08700 or IHFGKI_09870 or IHFGKI_03000.
- 3 NADPH + 3 H+ + Sulfite -> 3 H2O + 3 NADP + H2S in the cytosol. hydrogen-sulfide:NADP+ oxidoreductase (EC 1.8.1.2, 1.8.2.2), no gene assigned.

enterobacterial common antigen biosynthesis
- UDP-N-acetylglucosamine + Undecaprenylphosphate <-> UMP + Undecaprenyl diphospho N-acetyl-glucosamine in the cytosol. UDP-N-acetyl-D-glucosamine:undecaprenyl-phosphate N-acetyl-D-glucosamine phosphotransferase (EC 2.7.8.33), encoded by IHFGKI_03475.

Benzoate degradation
- H+ + 4-Carboxymuconolactone -> CO2 + 3-oxoadipate-enol-lactone in the cytosol. 4-Carboxymuconolactone carboxy-lyase (EC 4.1.1.44), encoded by IHFGKI_05025.

beta-Alanine metabolism
- L-Aspartate + H+ -> CO2 + beta-Alanine in the cytosol. L-aspartate 1-carboxy-lyase (beta-alanine-forming) (EC 4.1.1.11, 4.1.1.15), encoded by IHFGKI_02995.
- ATP + beta-Alanine + Pantoate -> PPi + AMP + 2 H+ + PAN in the cytosol. (R)-Pantoate:beta-alanine ligase (AMP-forming) (EC 6.3.2.1), encoded by IHFGKI_02990.

long-chain fatty acid activation
- ATP + CoA + ocdca -> PPi + AMP + H+ + strcoa in the cytosol. acyl-coenzyme A ligase (EC 6.2.1.3), encoded by IHFGKI_02750 or IHFGKI_02755 or IHFGKI_13440.
- ATP + CoA + Myristic acid -> PPi + AMP + H+ + Myristoyl-CoA in the cytosol. acyl-coenzyme A ligase (EC 6.2.1.3), encoded by IHFGKI_02750 or IHFGKI_02755 or IHFGKI_13440.

Carbon fixation pathways in prokaryotes
- FAD + Succinate + H+ -> Fumarate + FADH2 in the cytosol. Succinate:(acceptor) oxidoreductase (EC 1.3.99.1), encoded by IHFGKI_12450 and IHFGKI_12455.

Aminobenzoate degradation
- H2O + 4-Nitrophenyl phosphate -> Phosphate + PNP in the cytosol. 4-Nitrophenyl phosphate phosphohydrolase (EC 3.1.3.1, 3.1.3.2, 3.1.3.41), encoded by IHFGKI_12770.

Lysine degradation
- H2O + NAD + Saccharopine <-> NADH + L-Glutamate + H+ + 2-Aminoadipate 6-semialdehyde in the cytosol. N6-(L-1,3-Dicarboxypropyl)-L-lysine:NAD+ oxidoreductase (EC 1.5.1.9), encoded by IHFGKI_10635.
- 2-Oxo-6-aminocaproate -> H2O + H+ + delta1-Piperideine-2-carboxylate in the cytosol. 6-Amino-2-oxohexanoate cyclation, no gene assigned.

superpathway of histidine, purine, and pyrimidine biosynthesis
- S-Dihydroorotate + Ubiquinone-8 -> Orotate + Ubiquinol-8 in the cytosol. (S)-dihydroorotate:quinone oxidoreductase (EC 1.3.3.1, 1.3.5.2), encoded by IHFGKI_07360.

9-decynoate biosynthesis
- ATP + Decanoate + ACP -> PPi + AMP + H+ + Decanoyl-ACP in the cytosol. acyl-[acyl-carrier-protein] synthetase  (n-C10:0) (EC 6.2.1.20), encoded by IHFGKI_12140.

sedoheptulose bisphosphate bypass
- ATP + Sedoheptulose7-phosphate -> ADP + H+ + Sedoheptulose 1,7-bisphosphate in the cytosol. ATP:Sedoheptulose 7-phosphate 1-phosphotransferase (EC 2.7.1.11), encoded by IHFGKI_03260.

superpathway of purine nucleotides de novo biosynthesis II
- ATP + Formate + GAR -> ADP + Phosphate + H+ + N-Formyl-GAR in the cytosol. glycinamide ribonucleotide transformylase (EC 2.1.2.-), encoded by IHFGKI_01225.

Phenylalanine metabolism
- 2-Oxoglutarate + L-Phenylalanine <-> L-Glutamate + Phenylpyruvate in the cytosol. L-Phenylalanine:2-oxoglutarate aminotransferase (EC 2.6.1.1, 2.6.1.5, 2.6.1.57), encoded by IHFGKI_00080 or IHFGKI_02765 or IHFGKI_07335 or IHFGKI_07335 or IHFGKI_04350.

Sphingolipid metabolism
- L-Serine + H+ + Palmitoyl-CoA -> CoA + CO2 + 3-Dehydrosphinganine in the cytosol. Palmitoyl-CoA:L-serine C-palmitoyltransferase (decarboxylating) (EC 2.3.1.50), encoded by IHFGKI_06635.

lactate biosynthesis (archaea)
- Glyceraldehyde3-phosphate -> Phosphate + enolaldehyde in the cytosol. RXN-8075, encoded by IHFGKI_00750.

thiazole biosynthesis II (aerobic bacteria)
- 1-deoxy-D-xylulose5-phosphate + Iminoglycine + C-terminal Gly-NH-CH(2)-C(O)SH residue -> 2 H2O + H+ + (2R,5Z)-4-methyl-5-[2-(phosphonatooxy)ethylidene]-2,5-dihydro-1,3-thiazole-2-carboxylate + C-terminal Gly-Gly residue in the cytosol. thiazole synthase (EC 2.8.1.10), encoded by IHFGKI_05775.
- ATP + C-terminal Gly-Gly residue -> PPi + Adenylated-ThiS-Proteins in the cytosol. ATP:[ThiS] adenylyltransferase (EC 2.7.7.73, 2.7.7.M15), encoded by IHFGKI_03090.

superpathway of branched chain amino acid biosynthesis
- NADP + (2R)-2,3-dihydroxy-3-methylbutanoate <-> NADPH + H+ + (2S)-2-hydroxy-2-methyl-3-oxobutanoate in the cytosol. (R)-2,3-Dihydroxy-3-methylbutanoate:NADP+ oxidoreductase (isomerizing) (EC 1.1.1.86), encoded by IHFGKI_07265.

thiamine diphosphate biosynthesis I (E. coli)
- 2 H+ + 4-Amino-2-methyl-5-diphosphomethylpyrimidine + (2R,5Z)-4-methyl-5-[2-(phosphonatooxy)ethylidene]-2,5-dihydro-1,3-thiazole-2-carboxylate -> CO2 + PPi + Thiamine phosphate in the cytosol. thiamin phosphate synthase (EC 2.5.1.3), encoded by IHFGKI_01660 or IHFGKI_02620 or IHFGKI_06370.

thiazole biosynthesis I (facultative anaerobic bacteria)
- NADPH + S-Adenosyl-L-methionine + L-Tyrosine -> NADP + L-Methionine + p-Cresol + 5'-Deoxyadenosine + Iminoglycine in the cytosol. [c0] (EC 4.1.99.19), encoded by IHFGKI_05785.

assimilatory sulfate reduction III
- APS + Red-Thioredoxin -> AMP + H+ + Sulfite + Ox-Thioredoxin in the cytosol. adenylyl-sulfate reductase (thioredoxin) (EC 1.8.4.10), encoded by IHFGKI_03000.

methylerythritol phosphate pathway I
- H2O + 1-Hydroxy-2-methyl-2-butenyl 4-diphosphate + Oxidized-flavodoxins <-> 2 H+ + 2-C-methyl-D-erythritol2-4-cyclodiphosphate + Reduced-flavodoxins in the cytosol. [c0] (EC 1.17.7.3), encoded by IHFGKI_12185.

thioredoxin pathway
- NADP + Red-Thioredoxin <-> NADPH + H+ + Ox-Thioredoxin in the cytosol. NADPH-thioredoxin reductase (EC 1.8.1.9), encoded by IHFGKI_04040.

glycogen degradation I
- Phosphate + Maltotetraose <-> Glucose-1-phosphate + Amylotriose in the cytosol. maltodextrin phosphorylase (EC 2.4.1.1), encoded by IHFGKI_06380.

thiazole component of thiamine diphosphate biosynthesis I
- L-Cysteine + Sulfur-Carrier-Proteins-ThiI -> L-Alanine + C15812 in the cytosol. cysteine:[ThiI sulfur-carrier protein]-L-cysteine sulfurtransferase desulfurase, encoded by IHFGKI_13010.

archaetidylinositol biosynthesis
- Inositol 3-phosphate + 5'-O-[({[(2S)-2,3-bis{[(3R,7R,11R)-3,7,11,15-tetramethylhexadecyl]oxy}propoxy]phosphinato}oxy)phosphinato]cytidine -> CMP + H+ + (2S)-2,3-bis{[(3R,7R,11R)-3,7,11,15-tetramethylhexadecyl]oxy}propyl (1S,2R,3S,4S,5R,6R)-2,3,4,6-tetrahydroxy-5-(phosphonatooxy)cyclohexyl phosphate in the cytosol. [c0] (EC 2.7.8.39), encoded by IHFGKI_01425.
- H2O + (2S)-2,3-bis{[(3R,7R,11R)-3,7,11,15-tetramethylhexadecyl]oxy}propyl (1S,2R,3S,4S,5R,6R)-2,3,4,6-tetrahydroxy-5-(phosphonatooxy)cyclohexyl phosphate -> Phosphate + 2,3-O-diphytanyl-sn-glycero-1-phospho-myo-inositol in the cytosol. [c0], encoded by IHFGKI_01425.

tetrahydromethanopterin biosynthesis
- 4-(beta-D-ribofuranosyl)-N-succinylaminobenzene 5'-phosphate <-> Fumarate + (1S)-1-(4-aminophenyl)-1,4-anhydro-5-O-phosphonato-D-ribitol in the cytosol. [c0] (EC 4.3.2.-), encoded by IHFGKI_09225.

phosphopantothenate biosynthesis III (archaebacteria)
- H2O + 3-Methyl-2-oxobutanoate + 5,10-Methylenetetrahydromethanopterin <-> 2-Dehydropantoate + H4MPT in the cytosol. [c0] (EC 2.1.2.11), encoded by IHFGKI_04110.

Tryptophan metabolism
- 2-Amino-3-carboxymuconate semialdehyde -> H2O + Quinolinate in the cytosol. rxn02989, no gene assigned.

aminopropanol phosphate biosynthesis II
- H+ + L-2-Amino-acetoacetate -> CO2 + Aminoacetone in the cytosol. L-2-amino-3-oxobutanoate decarboxylation (spontaneous), no gene assigned.

L-lysine degradation VII
- H2O2 + 2-Oxo-6-aminocaproate -> H2O + CO2 + 5-Aminopentanoate in the cytosol. RXN-8243, no gene assigned.

coenzyme M biosynthesis I
- Sulfoacetaldehyde + L-Cysteine -> 2-(sulfomethyl)thiazolidine-4-carboxylic acid + H2O in the cytosol. sulfomethyl thiazolidine synthase, no gene assigned.
- sulfoethylcysteine + H2O -> NH3 + Pyruvate + CoM in the cytosol. coenzyme M synthase, no gene assigned.